Steroid degradation - Acinetobacter sp. TGL-Y2
KEGG pathway acv00984
Organism: Acinetobacter sp. TGL-Y2 (Prokaryotes > Bacteria > other Gammaproteobacteria > Acinetobacter)
Genes are placed on KEGG's reference pathway by orthology. The organism may not use every step.
Class: Metabolism > Xenobiotics biodegradation and metabolism

Reactions:
3-[(3aS,4S,5R,7aS)-5-Hydroxy-7a-methyl-1-oxooctahydro-1H-inden-4-yl]-3-oxopropanoyl-CoA => Acetyl-CoA + (3aS,4S,5R,7aS)-5-Hydroxy-7a-methyl-1-oxooctahydro-1H-indene-4-carboxyl-CoA. 3-[(3aS,4S,5R,7aS)-5-Hydroxy-7a-methyl-1-oxooctahydro-1H-inden-4-yl]-3-oxopropanoyl-CoA + CoA <=> (3aS,4S,5R,7aS)-5-Hydroxy-7a-methyl-1-oxooctahydro-1H-indene-4-carboxyl-CoA + Acetyl-CoA (R13479, EC 2.3.1.16). Catalysed by acetyl-CoA acyltransferase: fadA (AMD27_01335).
9-Carboxy-6-methyl-3,7-dioxononanoyl-CoA => Acetyl-CoA + 7-Carboxy-4-methyl-5-oxoheptanoyl-CoA. 9-Carboxy-6-methyl-3,7-dioxononanoyl-CoA + CoA <=> 7-Carboxy-4-methyl-5-oxoheptanoyl-CoA + Acetyl-CoA (R13483, EC 2.3.1.16). Catalysed by acetyl-CoA acyltransferase: fadA.
(25R)-3-Oxocholest-4-en-26-oyl-CoA <=> (25S)-3-Oxocholest-4-en-26-oyl-CoA (R13462, EC 5.1.99.4). Catalysed by alpha-methylacyl-CoA racemase: AMD27_03140.
3,24-Dioxocholest-4-en-26-oyl-CoA => Propanoyl-CoA + 3-Oxochol-4-en-24-oyl-CoA. 3,24-Dioxocholest-4-en-26-oyl-CoA + CoA <=> 3-Oxochol-4-en-24-oyl-CoA + Propanoyl-CoA (R13467, EC 2.3.1.16). Catalysed by acetyl-CoA acyltransferase: fadA.
3,22-Dioxochol-4-en-24-oyl-CoA => Acetyl-CoA + 3-Oxopregnene-20-carboxyl-CoA. 3,22-Dioxochol-4-en-24-oyl-CoA + CoA <=> 3-Oxopregnene-20-carboxyl-CoA + Acetyl-CoA (R13471, EC 2.3.1.16). Catalysed by acetyl-CoA acyltransferase: fadA.
